Streptococcus_SEED_model (SizheQiu/MetaStLbCom): Phenylalanine metabolism
Organism: an organism or community that the file does not name
5 reactions and 10 genes.
The model file names no subsystems; reactions are grouped by the subsystem or pathway that their identifiers have in BiGG, VMH, KEGG or MetaCyc, so a group may be only a fragment of its pathway.

1. 2-phenylacetamide amidohydrolase, EC 3.5.1.4
   H2O + H+ + 2-Phenylacetamide <=> NH3 + PACT  (cytosol_0)
   Genes: s1_NODE_4_length_82091_cov_949.544024_69

2. acetaldehyde:NAD+ oxidoreductase (CoA-acetylating), EC 1.2.1.10
   NAD + CoA + Acetaldehyde <=> NADH + Acetyl-CoA + H+  (cytosol_0)
   Genes: s1_NODE_14_length_40635_cov_1159.375579_15 or s2_NODE_13_length_45296_cov_943.637585_34 or s1_NODE_14_length_40635_cov_1159.375579_11 or s1_NODE_14_length_40635_cov_1159.375579_13 or s3_k141_1750_47

3. L phenylalanine carboxy lyase phenylethylamine forming, EC 4.1.1.28, 4.1.1.53
   L-Phenylalanine + H+ => CO2 + Phenethylamine  (cytosol_0)
   Genes: s1_NODE_10_length_49756_cov_874.845448_6

4. L phenylalanine ammonia lyase trans cinnamate forming, EC 4.3.1.24, 4.3.1.25, 4.3.1.5
   L-Phenylalanine <=> NH3 + (E)-Cinnamate  (cytosol_0)
   Genes: s1_NODE_45_length_15175_cov_724.974964_10

5. L-Phenylalanine:2-oxoglutarate aminotransferase, EC 2.6.1.1, 2.6.1.5, 2.6.1.57
   2-Oxoglutarate + L-Phenylalanine <=> L-Glutamate + Phenylpyruvate  (cytosol_0)
   Genes: s1_NODE_44_length_15349_cov_1605.284377_11 or (s1_NODE_25_length_30458_cov_759.391692_35 and unknown gene)

Genes: s1_NODE_4_length_82091_cov_949.544024_69, s1_NODE_14_length_40635_cov_1159.375579_15, s2_NODE_13_length_45296_cov_943.637585_34, s1_NODE_14_length_40635_cov_1159.375579_11, s1_NODE_14_length_40635_cov_1159.375579_13, s3_k141_1750_47, s1_NODE_10_length_49756_cov_874.845448_6, s1_NODE_45_length_15175_cov_724.974964_10, s1_NODE_44_length_15349_cov_1605.284377_11, s1_NODE_25_length_30458_cov_759.391692_35